Tyrosine, Tryptophan, and Phenylalanine Metabolism in Escherichia coli str. K-12 substr. MG1655
Subsystem of Saccha (anicetdji/metabolic-modelling), a genome-scale metabolic model of Escherichia coli str. K-12 substr. MG1655. It holds 24 reactions and 24 genes.
The model file names no subsystems; reactions are grouped by the subsystem or pathway that their identifiers have in BiGG, VMH, KEGG or MetaCyc, so a group may be only a fragment of its pathway.

1. 3-deoxy-D-arabino-heptulosonate 7-phosphate synthetase (DDPA), EC 2.5.1.54
   D-Erythrose 4-phosphate + H2O + Phosphoenolpyruvate => 2-Dehydro-3-deoxy-D-arabino-heptonate 7-phosphate + Phosphate  (cytosol)
   Genes: aroF or aroG or aroH

2. 3-dehydroquinate synthase (DHQS), EC 4.2.3.4
   2-Dehydro-3-deoxy-D-arabino-heptonate 7-phosphate => 3-Dehydroquinate + Phosphate  (cytosol)
   Genes: aroB

3. 3-dehydroquinate dehydratase, irreversible (DHQTi), EC 4.2.1.10
   3-Dehydroquinate => 3-Dehydroshikimate + H2O  (cytosol)
   Genes: aroD

4. Shikimate dehydrogenase (SHK3Dr), EC 1.1.1.25, 1.1.1.282
   3-Dehydroshikimate + H+ + Nicotinamide adenine dinucleotide phosphate - reduced <=> Nicotinamide adenine dinucleotide phosphate + Shikimate  (cytosol)
   Genes: aroE or ydiB

5. Shikimate kinase (SHKK), EC 2.7.1.71
   ATP + Shikimate => ADP + H+ + Shikimate 5-phosphate  (cytosol)
   Genes: aroK or aroL

6. 3-phosphoshikimate 1-carboxyvinyltransferase (PSCVT), EC 2.5.1.19
   Phosphoenolpyruvate + Shikimate 5-phosphate <=> 5-O-(1-Carboxyvinyl)-3-phosphoshikimate + Phosphate  (cytosol)
   Genes: aroA

7. Chorismate synthase (CHORS), EC 4.2.3.5
   5-O-(1-Carboxyvinyl)-3-phosphoshikimate => Chorismate + Phosphate  (cytosol)
   Genes: aroC

8. Anthranilate synthase (ANS), EC 4.1.3.27
   Chorismate + L-Glutamine => Anthranilate + L-Glutamate + H+ + Pyruvate  (cytosol)
   Genes: trpD and trpE

9. Acetyl-CoA:anthranilate acetyltransferase (ACANTHAT)
   Acetyl-CoA + Anthranilate => N-Acetylanthranilate + Coenzyme A  (cytosol)
   Genes: nhoA

10. Anthranilate phosphoribosyltransferase (ANPRT), EC 2.4.2.18
   Anthranilate + 5-Phospho-alpha-D-ribose 1-diphosphate => Diphosphate + N-(5-Phospho-D-ribosyl)anthranilate  (cytosol)
   Genes: trpD

11. Phosphoribosylanthranilate isomerase (irreversible) (PRAIi), EC 5.3.1.24
   N-(5-Phospho-D-ribosyl)anthranilate => 1-(2-Carboxyphenylamino)-1-deoxy-D-ribulose 5-phosphate  (cytosol)
   Genes: trpC

12. Indole-3-glycerol-phosphate synthase (IGPS), EC 4.1.1.48
   1-(2-Carboxyphenylamino)-1-deoxy-D-ribulose 5-phosphate + H+ => C'-(3-Indolyl)-glycerol 3-phosphate + CO2 + H2O  (cytosol)
   Genes: trpC

13. Tryptophan synthase (indoleglycerol phosphate) (TRPS1), EC 4.2.1.20
   C'-(3-Indolyl)-glycerol 3-phosphate + L-Serine => Glyceraldehyde 3-phosphate + H2O + L-Tryptophan  (cytosol)
   Genes: trpA and trpB

14. Tryptophanase (L-tryptophan) (TRPAS2), EC 4.1.99.1
   H2O + L-Tryptophan <=> Indole + Ammonium + Pyruvate  (cytosol)
   Genes: tnaA

15. Tryptophan synthase (indole) (TRPS2), EC 4.2.1.122, 4.2.1.20
   Indole + L-Serine => H2O + L-Tryptophan  (cytosol)
   Genes: trpA and trpB

16. Tryptophan synthase (indoleglycerol phosphate) (TRPS3), EC 4.1.2.8, 4.2.1.20
   C'-(3-Indolyl)-glycerol 3-phosphate => Glyceraldehyde 3-phosphate + Indole  (cytosol)
   Genes: trpA and trpB

17. Phenylalanine transaminase (PHETA1), EC 2.6.1.1, 2.6.1.5, 2.6.1.57
   2-Oxoglutarate + L-Phenylalanine <=> L-Glutamate + Phenylpyruvate  (cytosol)
   Genes: tyrB or aspC or ilvE

18. Tyrosine transaminase (TYRTA), EC 2.6.1.1, 2.6.1.5, 2.6.1.57
   2-Oxoglutarate + L-Tyrosine <=> 3-(4-Hydroxyphenyl)pyruvate + L-Glutamate  (cytosol)
   Genes: tyrB or aspC or ilvE

19. Chorismate mutase (CHORM), EC 5.4.99.5
   Chorismate => Prephenate  (cytosol)
   Genes: pheA or tyrA

20. Prephenate dehydrogenase (PPND), EC 1.3.1.12
   Nicotinamide adenine dinucleotide + Prephenate => 3-(4-Hydroxyphenyl)pyruvate + CO2 + Nicotinamide adenine dinucleotide - reduced  (cytosol)
   Genes: tyrA

21. Prephenate dehydratase (PPNDH), EC 4.2.1.51, 4.2.1.91
   H+ + Prephenate => CO2 + H2O + Phenylpyruvate  (cytosol)
   Genes: pheA

22. Quinate dehydrogenase (QUINDH), EC 1.1.1.24, 1.1.1.282
   Nicotinamide adenine dinucleotide + Quinate => 3-Dehydroquinate + 2 H+ + Nicotinamide adenine dinucleotide - reduced  (cytosol)
   Genes: ydiB

23. Quinate dehydrogenase (NADP) (QUINDHyi)
   Nicotinamide adenine dinucleotide phosphate + Quinate => 3-Dehydroquinate + 2 H+ + Nicotinamide adenine dinucleotide phosphate - reduced  (cytosol)
   Genes: ydiB

24. Phospho-L-tyrosine phosphatase (periplasmic) (TYRPpp)
   H2O + Phosphotyrosine => Phosphate + L-Tyrosine  (periplasm)
   Genes: aphA